AGORA2 Paraclostridium bifermentans WYM: Glycine, serine, alanine, and threonine metabolism
Organism: Paraclostridium bifermentans WYM
12 reactions and 12 genes.
Reactions are grouped by the subsystem they have in other AGORA2 strains.

- L-Aspartate 4-semialdehyde + Nicotinamide adenine dinucleotide phosphate + hydrogenphosphate ⇌ 4-Phospho-L-aspartate + proton + Nicotinamide adenine dinucleotide phosphate - reduced in the cytoplasm. aspartate-semialdehyde dehydrogenase (EC 1.2.1.11), encoded by Paraclostridium_bifermentans_WYM__.RAST.CDS.2720.
- L-aspartate + ATP ⇌ 4-Phospho-L-aspartate + ADP in the cytoplasm. aspartate kinase (EC 2.7.2.4), encoded by Paraclostridium_bifermentans_WYM__.RAST.CDS.2102.
- 3-Phospho-D-glycerate + Nicotinamide adenine dinucleotide ⇌ 3-phosphonatooxypyruvate(3-) + proton + Nicotinamide adenine dinucleotide - reduced in the cytoplasm. 3-Phospho-D-glycerateNAD+ 2-oxidoreductase (EC 1.1.1.95), encoded by Paraclostridium_bifermentans_WYM__.RAST.CDS.2044.
- Water + O-Phospho-L-serine → hydrogenphosphate + L-serine in the cytoplasm. Phosphoserine Phosphatase (L-Serine) (EC 3.1.3.3), encoded by Paraclostridium_bifermentans_WYM__.RAST.CDS.358.
- L-serine + 5,6,7,8-Tetrahydrofolate ⇌ Glycine + Water + 5,10-Methylenetetrahydrofolate in the cytoplasm. Glycine Hydroxymethyltransferase, Reversible (EC 2.1.2.1), encoded by Paraclostridium_bifermentans_WYM__.RAST.CDS.962.
- Glycine + proton + Lipoylprotein → S-Aminomethyldihydrolipoylprotein + Carbon dioxide in the cytoplasm. glycine-cleavage complex (EC 1.4.4.2), encoded by Paraclostridium_bifermentans_WYM__.RAST.CDS.2612 or Paraclostridium_bifermentans_WYM__.RAST.CDS.2611.
- S-Aminomethyldihydrolipoylprotein + 5,6,7,8-Tetrahydrofolate → Dihydrolipolprotein + 5,10-Methylenetetrahydrofolate + Ammonium in the cytoplasm. glycine cleavage complex (EC 2.1.2.10), encoded by Paraclostridium_bifermentans_WYM__.RAST.CDS.1991 and unknown gene.
- Dihydrolipolprotein + Nicotinamide adenine dinucleotide → proton + Lipoylprotein + Nicotinamide adenine dinucleotide - reduced in the cytoplasm. glycine-cleavage complex (EC 1.8.1.4), encoded by Paraclostridium_bifermentans_WYM__.RAST.CDS.1997 or (unknown gene and Paraclostridium_bifermentans_WYM__.RAST.CDS.1991) or (Paraclostridium_bifermentans_WYM__.RAST.CDS.2612 and Paraclostridium_bifermentans_WYM__.RAST.CDS.2611 and Paraclostridium_bifermentans_WYM__.RAST.CDS.1991).
- Acetyl-CoA + Glycine ⇌ L-2-amino-3-oxobutanoic acid + Coenzyme A in the cytoplasm. glycine C-acetyltransferase (EC 2.3.1.29), encoded by Paraclostridium_bifermentans_WYM__.RAST.CDS.3176.
- Nicotinamide adenine dinucleotide + L-threonine → L-2-amino-3-oxobutanoic acid + proton + Nicotinamide adenine dinucleotide - reduced in the cytoplasm. L-threonine dehydrogenase (EC 1.1.1.103), encoded by Paraclostridium_bifermentans_WYM__.RAST.CDS.3177.
- L-threonine → 2-Oxobutanoate + Ammonium in the cytoplasm. L-Threonine Deaminase (EC 4.3.1.19), encoded by Paraclostridium_bifermentans_WYM__.RAST.CDS.1607.
- 2-Oxobutanoate + Coenzyme A + Nicotinamide adenine dinucleotide → Carbon dioxide + Nicotinamide adenine dinucleotide - reduced + Propanoyl-CoA in the cytoplasm. 2-Oxobutanoate Dehydrogenase, Cytosolic, no gene assigned.